Path2Models BMID000000141597: Biosynthesis of type II polyketide products
Organism: Streptococcus parauberis (strain KCTC 11537)
1 reaction and 2 genes.
The model assigns no subsystems; reactions are grouped by the KEGG pathway of their KEGG reaction, so a group may be only a fragment of its pathway. Arrows are two-way because the pipeline did not curate directions.

reaction | equation | compartment | EC | gene rule | PMID
FMNH2:NAD+ oxidoreductase | 2 H(+) + NADH(2-) + flavin mononucleotide <=> FMNH2 + NAD(+) | intracellular | 1.5.1.-, 1.5.1.29, 1.5.1.39, 1.5.1.41, 1.5.1.42 | MetaCyc_GHCN_773_MONOMER or MetaCyc_GHCN_1237_MONOMER | -